One subsystem of Gut microbiome atlas model msp_0031, a genome-scale metabolic model of Bacteroides stercoris (metagenomic species pangenome msp_0031): 5 reactions.
The model file names no subsystems; reactions are grouped by the subsystem or pathway that their identifiers have in BiGG, VMH, KEGG or MetaCyc, so a group may be only a fragment of its pathway.

reaction | equation | compartment | EC | gene rule | PMID
3'-Phospho-5'-adenylyl sulfate 3'(2')-phosphohydrolase | H2O + 3-phosphoadenylylsulfate => Phosphate + H+ + APS | cytosol | 3.1.3.7 | - | -
Sulfur:oxygen oxidoreductase | H2O + O2 + S => H+ + Sulfite | cytosol | 1.13.11.18 | - | -
hydrogen-sulfide:NADP+ oxidoreductase | 3 NADPH + 4 H+ + Sulfite => 3 H2O + 3 NADP + H2S | cytosol | 1.8.1.2, 1.8.2.2 | - | -
Hydrogen-sulfide:ferredoxin oxidoreductase | 6 H+ + Sulfite + 6 Reducedferredoxin => 3 H2O + H2S + 6 Oxidizedferredoxin | cytosol | 1.8.7.1 | - | -
adenosine 3',5'-bisphosphate,sulfite:oxidized-thioredoxin oxidoreductase | 3-phosphoadenylylsulfate + trdrd => Adenosine 3-5-bisphosphate + Sulfite + trdox | cytosol | 1.8.4.8 | - | -

Subsystem: Sulfur metabolism